# Biosynthesis of secondary metabolites - Mycobacteroides salmoniphilum (part 1 of 3)
KEGG pathway msal01110
Organism: Mycobacteroides salmoniphilum (Prokaryotes > Bacteria > Actinomycetota > Mycobacteroides)
Genes are placed on KEGG's reference pathway by orthology. The organism may not use every step.
Class: Pathway map

Valine/isoleucine biosynthesis, pyruvate => valine / 2-oxobutanoate => isoleucine (module M00019, complete in this genome):
Step 1: Pyruvate <=> (S)-2-Acetolactate. (S)-2-Acetolactate + CO2 <=> 2 Pyruvate (R00226, EC 2.2.1.6). Catalysed by acetolactate synthase I/II/III large subunit: ilvG (DSM43276_01880), ilvB1 (DSM43276_03114), alsS (DSM43276_03287); acetolactate synthase I/III small subunit: ilvH (DSM43276_03113).
Step 2: (S)-2-Acetolactate <=> 3-Hydroxy-3-methyl-2-oxobutanoic acid (R05071, EC 1.1.1.86). Catalysed by ketol-acid reductoisomerase: ilvC (DSM43276_03112).
Step 3: 3-Hydroxy-3-methyl-2-oxobutanoic acid <=> (R)-2,3-Dihydroxy-3-methylbutanoate. (R)-2,3-Dihydroxy-3-methylbutanoate + NADP+ <=> 3-Hydroxy-3-methyl-2-oxobutanoic acid + NADPH + H+ (R04440, EC 1.1.1.86). Catalysed by ketol-acid reductoisomerase: ilvC.
  Alternative to steps 2-3: (S)-2-Acetolactate => (R)-2,3-Dihydroxy-3-methylbutanoate. (R)-2,3-Dihydroxy-3-methylbutanoate + NADP+ <=> (S)-2-Acetolactate + NADPH + H+ (R04439, EC 1.1.1.86). Catalysed by ketol-acid reductoisomerase: ilvC.
Step 4: (R)-2,3-Dihydroxy-3-methylbutanoate <=> 3-Methyl-2-oxobutanoic acid. (R)-2,3-Dihydroxy-3-methylbutanoate <=> 3-Methyl-2-oxobutanoic acid + H2O (R04441, EC 4.2.1.9). Catalysed by dihydroxy-acid dehydratase: ilvD (DSM43276_04386).
Step 5: 3-Methyl-2-oxobutanoic acid <=> L-Valine. L-Valine + 2-Oxoglutarate <=> 3-Methyl-2-oxobutanoic acid + L-Glutamate (R01214, EC 2.6.1.42). Catalysed by branched-chain amino acid aminotransferase: ilvE (DSM43276_01744).
Step 6: New starting compound: 2-Oxobutanoate <=> (S)-2-Aceto-2-hydroxybutanoate. Pyruvate + 2-Oxobutanoate <=> (S)-2-Aceto-2-hydroxybutanoate + CO2 (R08648, EC 2.2.1.6). Catalysed by acetolactate synthase I/II/III large subunit: ilvG, ilvB1, alsS; acetolactate synthase I/III small subunit: ilvH.
Step 7: (S)-2-Aceto-2-hydroxybutanoate <=> (R)-3-Hydroxy-3-methyl-2-oxopentanoate (R05069, EC 1.1.1.86). Catalysed by ketol-acid reductoisomerase: ilvC.
Step 8: (R)-3-Hydroxy-3-methyl-2-oxopentanoate <=> (R)-2,3-Dihydroxy-3-methylpentanoate. (R)-2,3-Dihydroxy-3-methylpentanoate + NADP+ <=> (R)-3-Hydroxy-3-methyl-2-oxopentanoate + NADPH + H+ (R05068, EC 1.1.1.86). Catalysed by ketol-acid reductoisomerase: ilvC.
Step 9: (R)-2,3-Dihydroxy-3-methylpentanoate <=> (S)-3-Methyl-2-oxopentanoic acid. (R)-2,3-Dihydroxy-3-methylpentanoate <=> (S)-3-Methyl-2-oxopentanoic acid + H2O (R05070, EC 4.2.1.9). Catalysed by dihydroxy-acid dehydratase: ilvD.
Step 10: (S)-3-Methyl-2-oxopentanoic acid <=> L-Isoleucine. L-Isoleucine + 2-Oxoglutarate <=> (S)-3-Methyl-2-oxopentanoic acid + L-Glutamate (R02199, EC 2.6.1.42). Catalysed by branched-chain amino acid aminotransferase: ilvE.

Histidine biosynthesis, PRPP => histidine (module M00026, complete in this genome):
Step 1: 5-Phospho-alpha-D-ribose 1-diphosphate <=> 1-(5-Phospho-D-ribosyl)-ATP. 1-(5-Phospho-D-ribosyl)-ATP + Diphosphate <=> ATP + 5-Phospho-alpha-D-ribose 1-diphosphate (R01071, EC 2.4.2.17). Catalysed by ATP phosphoribosyltransferase: hisG (DSM43276_01846).
Step 2: 1-(5-Phospho-D-ribosyl)-ATP <=> Phosphoribosyl-AMP. 1-(5-Phospho-D-ribosyl)-ATP + H2O <=> Phosphoribosyl-AMP + Diphosphate (R04035, EC 3.6.1.31). Catalysed by phosphoribosyl-ATP pyrophosphohydrolase: hisE (DSM43276_01845).
Step 3: Phosphoribosyl-AMP <=> 5-(5-Phospho-D-ribosylaminoformimino)-1-(5-phosphoribosyl)-imidazole-4-carboxamide. Phosphoribosyl-AMP + H2O <=> 5-(5-Phospho-D-ribosylaminoformimino)-1-(5-phosphoribosyl)-imidazole-4-carboxamide (R04037, EC 3.5.4.19). Catalysed by phosphoribosyl-AMP cyclohydrolase: hisI (DSM43276_02355).
Step 4: 5-(5-Phospho-D-ribosylaminoformimino)-1-(5-phosphoribosyl)-imidazole-4-carboxamide <=> N-(5'-Phospho-D-1'-ribulosylformimino)-5-amino-1-(5''-phospho-D-ribosyl)-4-imidazolecarboxamide (R04640, EC 5.3.1.16). Catalysed by phosphoribosyl isomerase A: priA_1 (DSM43276_02358).
Step 5: N-(5'-Phospho-D-1'-ribulosylformimino)-5-amino-1-(5''-phospho-D-ribosyl)-4-imidazolecarboxamide <=> D-erythro-1-(Imidazol-4-yl)glycerol 3-phosphate. N-(5'-Phospho-D-1'-ribulosylformimino)-5-amino-1-(5''-phospho-D-ribosyl)-4-imidazolecarboxamide + L-Glutamine <=> D-erythro-1-(Imidazol-4-yl)glycerol 3-phosphate + 1-(5'-Phosphoribosyl)-5-amino-4-imidazolecarboxamide + L-Glutamate (R04558, EC 4.3.2.10). Catalysed by imidazole glycerol-phosphate synthase subunit HisF: hisF (DSM43276_02356); imidazole glycerol-phosphate synthase subunit HisH: hisH (DSM43276_02359).
Step 6: D-erythro-1-(Imidazol-4-yl)glycerol 3-phosphate <=> 3-(Imidazol-4-yl)-2-oxopropyl phosphate. D-erythro-1-(Imidazol-4-yl)glycerol 3-phosphate <=> 3-(Imidazol-4-yl)-2-oxopropyl phosphate + H2O (R03457, EC 4.2.1.19). Catalysed by imidazoleglycerol-phosphate dehydratase: hisB (DSM43276_02360).
Step 7: 3-(Imidazol-4-yl)-2-oxopropyl phosphate <=> L-Histidinol phosphate. L-Histidinol phosphate + 2-Oxoglutarate <=> 3-(Imidazol-4-yl)-2-oxopropyl phosphate + L-Glutamate (R03243, EC 2.6.1.9). Catalysed by histidinol-phosphate aminotransferase: pat_1 (DSM43276_00196), cobD (DSM43276_01697), pat_2 (DSM43276_01883), hisC (DSM43276_02361).
Step 8: L-Histidinol phosphate <=> L-Histidinol. L-Histidinol phosphate + H2O <=> L-Histidinol + Orthophosphate (R03013, EC 3.1.3.15). Catalysed by histidinol-phosphatase: hisN (DSM43276_03308).
Step 9: L-Histidinol <=> L-Histidinal. L-Histidinol + NAD+ <=> L-Histidinal + NADH + H+ (R03012, EC 1.1.1.23). Catalysed by histidinol dehydrogenase: hisD (DSM43276_02362).
Step 10: L-Histidinal <=> L-Histidine. L-Histidinal + H2O + NAD+ <=> L-Histidine + NADH + H+ (R01163, EC 1.1.1.23). Catalysed by histidinol dehydrogenase: hisD.

C5 isoprenoid biosynthesis, non-mevalonate pathway (module M00096, complete in this genome):
Step 1: D-Glyceraldehyde 3-phosphate + Pyruvate <=> 1-Deoxy-D-xylulose 5-phosphate. Pyruvate + D-Glyceraldehyde 3-phosphate <=> 1-Deoxy-D-xylulose 5-phosphate + CO2 (R05636, EC 2.2.1.7). Catalysed by 1-deoxy-D-xylulose-5-phosphate synthase: dxs (DSM43276_02770).
Step 2: 1-Deoxy-D-xylulose 5-phosphate <=> 2-C-Methyl-D-erythritol 4-phosphate. 2-C-Methyl-D-erythritol 4-phosphate + NADP+ <=> 1-Deoxy-D-xylulose 5-phosphate + NADPH + H+ (R05688, EC 1.1.1.267). Catalysed by 1-deoxy-D-xylulose-5-phosphate reductoisomerase: dxr (DSM43276_02963).
Step 3: 2-C-Methyl-D-erythritol 4-phosphate <=> 4-(Cytidine 5'-diphospho)-2-C-methyl-D-erythritol. 2-C-Methyl-D-erythritol 4-phosphate + CTP <=> 4-(Cytidine 5'-diphospho)-2-C-methyl-D-erythritol + Diphosphate (R05633, EC 2.7.7.60). Catalysed by 2-C-methyl-D-erythritol 4-phosphate cytidylyltransferase: ispD (DSM43276_00485).
Step 4: 4-(Cytidine 5'-diphospho)-2-C-methyl-D-erythritol <=> 2-Phospho-4-(cytidine 5'-diphospho)-2-C-methyl-D-erythritol. 4-(Cytidine 5'-diphospho)-2-C-methyl-D-erythritol + ATP <=> 2-Phospho-4-(cytidine 5'-diphospho)-2-C-methyl-D-erythritol + ADP (R05634, EC 2.7.1.148). Catalysed by 4-diphosphocytidyl-2-C-methyl-D-erythritol kinase: ispE (DSM43276_00995).
Step 5: 2-Phospho-4-(cytidine 5'-diphospho)-2-C-methyl-D-erythritol <=> 2-C-Methyl-D-erythritol 2,4-cyclodiphosphate. 2-Phospho-4-(cytidine 5'-diphospho)-2-C-methyl-D-erythritol <=> 2-C-Methyl-D-erythritol 2,4-cyclodiphosphate + CMP (R05637, EC 4.6.1.12). Catalysed by 2-C-methyl-D-erythritol 2,4-cyclodiphosphate synthase: ispF (DSM43276_00486).
Step 6: 2-C-Methyl-D-erythritol 2,4-cyclodiphosphate <=> 1-Hydroxy-2-methyl-2-butenyl 4-diphosphate. 2-C-Methyl-D-erythritol 2,4-cyclodiphosphate + 2 Reduced ferredoxin <=> 1-Hydroxy-2-methyl-2-butenyl 4-diphosphate + H2O + 2 Oxidized ferredoxin (R08689, EC 1.17.7.1). Catalysed by (E)-4-hydroxy-3-methylbut-2-enyl-diphosphate synthase: ispG (DSM43276_02961). Alternatively: 1-Hydroxy-2-methyl-2-butenyl 4-diphosphate + H2O + Oxidized flavodoxin <=> 2-C-Methyl-D-erythritol 2,4-cyclodiphosphate + Reduced flavodoxin (R10859, EC 1.17.7.3). Catalysed by (E)-4-hydroxy-3-methylbut-2-enyl-diphosphate synthase: ispG.
Step 7: 1-Hydroxy-2-methyl-2-butenyl 4-diphosphate <=> Isopentenyl diphosphate. 1-Hydroxy-2-methyl-2-butenyl 4-diphosphate + 2 Reduced ferredoxin + 2 H+ <=> Isopentenyl diphosphate + 2 Oxidized ferredoxin + H2O (R05884, EC 1.17.7.4). Catalysed by 4-hydroxy-3-methylbut-2-en-1-yl diphosphate reductase: ispH (DSM43276_01123).
Step 8: Isopentenyl diphosphate <=> Dimethylallyl diphosphate (R01123, EC 5.3.3.2). Catalysed by isopentenyl-diphosphate Delta-isomerase: idi (DSM43276_02857), fni (DSM43276_03033).

Type II polyketide backbone biosynthesis, acyl-CoA + malonyl-CoA => polyketide (module M00778, complete in this genome):
Step 1: Malonyl-CoA <=> 3,5,7,9,11,13,15-Heptaoxo-hexadecanoyl-[acp]. 8 Malonyl-CoA + Acyl-carrier protein <=> 3,5,7,9,11,13,15-Heptaoxo-hexadecanoyl-[acp] + 8 CO2 + 8 CoA (R09258, EC 2.3.1.-). Catalysed by minimal PKS ketosynthase (KS/KS alpha): DSM43276_02543; minimal PKS chain-length factor (CLF/KS beta): DSM43276_02542; minimal PKS acyl carrier protein: DSM43276_02541.
Step 2: 3,5,7,9,11,13,15-Heptaoxo-hexadecanoyl-[acp] <=> 7,9,12-Octaketide intermediate 1 (R09259). Catalysed by minimal PKS ketosynthase (KS/KS alpha): DSM43276_02543; minimal PKS chain-length factor (CLF/KS beta): DSM43276_02542; minimal PKS acyl carrier protein: DSM43276_02541.
Step 3: 7,9,12-Octaketide intermediate 1 <=> 7,9,12-Octaketide intermediate 2. 7,9,12-Octaketide intermediate 1 + NADPH + H+ <=> 7,9,12-Octaketide intermediate 2 + NADP+ (R09262, EC 1.1.1.-). Catalysed by ketoreductase: actIII (DSM43276_02535).
Step 4: 7,9,12-Octaketide intermediate 2 <=> 7,9,12-Octaketide intermediate 3. 7,9,12-Octaketide intermediate 2 <=> 7,9,12-Octaketide intermediate 3 + 2 H2O (R09265, EC 4.2.1.-). Catalysed by aromatase: DSM43276_02540.
Step 5: 7,9,12-Octaketide intermediate 3 <=> Octaketide bicyclic intermediate. 7,9,12-Octaketide intermediate 3 <=> Octaketide bicyclic intermediate + H2O (R09305, EC 4.-.-.-). Catalysed by cyclase: ccrA (DSM43276_02539).
Step 6: From the substrate of step 1: Malonamoyl-[acyl-carrier protein] + Malonyl-CoA <=> 18-Carbamoyl-3,5,7,9,11,13,15,17-octaoxooctadecanoyl-[acp]. Malonamoyl-[acyl-carrier protein] + 8 Malonyl-CoA <=> 18-Carbamoyl-3,5,7,9,11,13,15,17-octaoxooctadecanoyl-[acp] + 8 CO2 + 8 CoA (R11516, EC 2.3.1.260). Catalysed by minimal PKS ketosynthase (KS/KS alpha): DSM43276_02543; minimal PKS chain-length factor (CLF/KS beta): DSM43276_02542; minimal PKS acyl carrier protein: DSM43276_02541.
Step 7: 18-Carbamoyl-3,5,7,9,11,13,15,17-octaoxooctadecanoyl-[acp] <=> C-9 Reduced nonaketamide. 18-Carbamoyl-3,5,7,9,11,13,15,17-octaoxooctadecanoyl-[acp] + NADPH + H+ <=> C-9 Reduced nonaketamide + NADP+ (R06642, EC 1.1.1.-). Catalysed by ketoreductase: actIII.
Step 8: C-9 Reduced nonaketamide <=> Nonaketamide monocyclic intermediate. Reaction R09187. No gene is listed for this step.
Step 9: Nonaketamide monocyclic intermediate <=> Nonaketamide tricyclic intermediate. Reaction R09188. No gene is listed for this step.
Step 10: From the substrate of step 6: Malonyl-CoA <=> 3,5,7,9,11,13,15,17,19-Nonaoxo-eicosanoyl-[acp]. 10 Malonyl-CoA + Acyl-carrier protein <=> 3,5,7,9,11,13,15,17,19-Nonaoxo-eicosanoyl-[acp] + 10 CO2 + 10 CoA (R06643, EC 2.3.1.235, 2.3.1.-). Catalysed by minimal PKS ketosynthase (KS/KS alpha): DSM43276_02543; minimal PKS chain-length factor (CLF/KS beta): DSM43276_02542; minimal PKS acyl carrier protein: DSM43276_02541.
Step 11: 3,5,7,9,11,13,15,17,19-Nonaoxo-eicosanoyl-[acp] => 7,9,12-Decaketide intermediate 1. Reaction R09260. No gene is listed for this step.
Step 12: 7,9,12-Decaketide intermediate 1 <=> 7,9,12-Decaketide intermediate 2. 7,9,12-Decaketide intermediate 1 + NADPH + H+ <=> 7,9,12-Decaketide intermediate 2 + NADP+ (R09263, EC 1.1.1.-). Catalysed by ketoreductase: actIII.
Step 13: 7,9,12-Decaketide intermediate 2 <=> 7,9,12-Decaketide intermediate 3. Reaction R09266. No gene is listed for this step.
Step 14: 7,9,12-Decaketide intermediate 3 <=> Deoxynogalonate. Reaction R09325. No gene is listed for this step.
Step 15: From the product of step 10: 3,5,7,9,11,13,15,17,19-Nonaoxo-eicosanoyl-[acp] <=> 7,12-Decaketide intermediate 1. Reaction R09268. No gene is listed for this step.
Step 16: 7,12-Decaketide intermediate 1 <=> Decaketide tricyclic intermediate. Reaction R09350. No gene is listed for this step.
Step 17: From the product of step 10: 3,5,7,9,11,13,15,17,19-Nonaoxo-eicosanoyl-[acp] <=> 9,14-Decaketide intermediate 1. Reaction R09269. No gene is listed for this step.

Siroheme biosynthesis, glutamyl-tRNA => siroheme (module M00846, complete in this genome):
Step 1: L-Glutamyl-tRNA(Glu) <=> (S)-4-Amino-5-oxopentanoate. L-Glutamyl-tRNA(Glu) + NADPH + H+ <=> (S)-4-Amino-5-oxopentanoate + tRNA(Glu) + NADP+ (R04109, EC 1.2.1.70). Catalysed by glutamyl-tRNA reductase: hemA (DSM43276_03809).
Step 2: (S)-4-Amino-5-oxopentanoate <=> 5-Aminolevulinate. 5-Aminolevulinate <=> (S)-4-Amino-5-oxopentanoate (R02272, EC 5.4.3.8). Catalysed by glutamate-1-semialdehyde 2,1-aminomutase: kat (DSM43276_02331), hemL (DSM43276_03792).
Step 3: 5-Aminolevulinate <=> Porphobilinogen. 2 5-Aminolevulinate <=> Porphobilinogen + 2 H2O (R00036, EC 4.2.1.24). Catalysed by porphobilinogen synthase: hemB (DSM43276_03806).
Step 4: Porphobilinogen <=> Hydroxymethylbilane. 4 Porphobilinogen + H2O <=> Hydroxymethylbilane + 4 Ammonia (R00084, EC 2.5.1.61). Catalysed by hydroxymethylbilane synthase: hemC (DSM43276_03808).
Step 5: Hydroxymethylbilane <=> Uroporphyrinogen III. Hydroxymethylbilane <=> Uroporphyrinogen III + H2O (R03165, EC 4.2.1.75). Catalysed by uroporphyrinogen-III synthase: DSM43276_03345; uroporphyrinogen III methyltransferase / synthase: nasF (DSM43276_03807).
Step 6: Uroporphyrinogen III <=> Precorrin 2. 2 S-Adenosyl-L-methionine + Uroporphyrinogen III <=> 2 S-Adenosyl-L-homocysteine + Precorrin 2 (R03194, EC 2.1.1.107). Catalysed by uroporphyrin-III C-methyltransferase / precorrin-2 dehydrogenase / sirohydrochlorin ferrochelatase: cysG (DSM43276_02927); uroporphyrinogen III methyltransferase / synthase: nasF.
Step 7: Precorrin 2 <=> Sirohydrochlorin. Precorrin 2 + NAD+ <=> Sirohydrochlorin + NADH + H+ (R03947, EC 1.3.1.76). Catalysed by uroporphyrin-III C-methyltransferase / precorrin-2 dehydrogenase / sirohydrochlorin ferrochelatase: cysG.
Step 8: Sirohydrochlorin <=> Siroheme. Siroheme + 2 H+ <=> Fe2+ + Sirohydrochlorin (R02864, EC 4.99.1.4). Catalysed by uroporphyrin-III C-methyltransferase / precorrin-2 dehydrogenase / sirohydrochlorin ferrochelatase: cysG.

Threonine biosynthesis, aspartate => homoserine => threonine (module M00018, complete in this genome):
Step 1: L-Aspartate <=> 4-Phospho-L-aspartate. ATP + L-Aspartate <=> ADP + 4-Phospho-L-aspartate (R00480, EC 2.7.2.4). Catalysed by aspartate kinase: ask (DSM43276_00292).
Step 2: 4-Phospho-L-aspartate <=> L-Aspartate 4-semialdehyde. L-Aspartate 4-semialdehyde + Orthophosphate + NADP+ <=> 4-Phospho-L-aspartate + NADPH + H+ (R02291, EC 1.2.1.11). Catalysed by aspartate-semialdehyde dehydrogenase: asd (DSM43276_00293).
Step 3: L-Aspartate 4-semialdehyde <=> L-Homoserine. L-Homoserine + NAD+ <=> L-Aspartate 4-semialdehyde + NADH + H+ (R01773, EC 1.1.1.3). Catalysed by homoserine dehydrogenase: hom (DSM43276_01295). Alternatively: L-Homoserine + NADP+ <=> L-Aspartate 4-semialdehyde + NADPH + H+ (R01775, EC 1.1.1.3). Catalysed by homoserine dehydrogenase: hom.
Step 4: L-Homoserine <=> O-Phospho-L-homoserine. ATP + L-Homoserine <=> ADP + O-Phospho-L-homoserine (R01771, EC 2.7.1.39). Catalysed by homoserine kinase: thrB_2 (DSM43276_01297).
Step 5: O-Phospho-L-homoserine <=> L-Threonine. O-Phospho-L-homoserine + H2O <=> L-Threonine + Orthophosphate (R01466, EC 4.2.3.1). Catalysed by threonine synthase: thrC (DSM43276_01296).

Ornithine-ammonia cycle (module M00978, complete in this genome):
Step 1: Ammonia <=> L-Glutamine. ATP + L-Glutamate + Ammonia <=> ADP + Orthophosphate + L-Glutamine (R00253, EC 6.3.1.2). Catalysed by glutamine synthetase: glnA_1 (DSM43276_01716), glnA_2 (DSM43276_01726), glnA_3 (DSM43276_02101).
Step 2: L-Glutamine <=> Carbamoyl phosphate. 2 ATP + L-Glutamine + HCO3- + H2O <=> 2 ADP + Orthophosphate + L-Glutamate + Carbamoyl phosphate (R00575, EC 6.3.5.5). Catalysed by carbamoyl-phosphate synthase large subunit: carB (DSM43276_02524); carbamoyl-phosphate synthase small subunit: carA (DSM43276_02525).
Step 3: Carbamoyl phosphate <=> L-Citrulline. Carbamoyl phosphate + L-Ornithine <=> Orthophosphate + L-Citrulline (R01398, EC 2.1.3.3). Catalysed by ornithine carbamoyltransferase: argF (DSM43276_02060).
Step 4: L-Citrulline <=> N-(L-Arginino)succinate. ATP + L-Citrulline + L-Aspartate <=> AMP + Diphosphate + N-(L-Arginino)succinate (R01954, EC 6.3.4.5). Catalysed by argininosuccinate synthase: argG (DSM43276_02062).
Step 5: N-(L-Arginino)succinate <=> L-Arginine. N-(L-Arginino)succinate <=> Fumarate + L-Arginine (R01086, EC 4.3.2.1). Catalysed by argininosuccinate lyase: argH (DSM43276_02063).
Step 6: L-Arginine <=> CO2 + Ammonia. L-Arginine + 2 H2O <=> L-Ornithine + CO2 + 2 Ammonia (R13308, EC 3.5.3.27). Catalysed by arginine dihydrolase: arcA_2 (DSM43276_03634).

Pantothenate biosynthesis, valine/L-aspartate => pantothenate (module M00119, complete in this genome):
Step 1: L-Valine <=> 3-Methyl-2-oxobutanoic acid. Reaction R01214 (ilvE), as in step 5 of module M00019.
Step 2: 3-Methyl-2-oxobutanoic acid <=> 2-Dehydropantoate. 5,10-Methylenetetrahydrofolate + 3-Methyl-2-oxobutanoic acid + H2O <=> Tetrahydrofolate + 2-Dehydropantoate (R01226, EC 2.1.2.11). Catalysed by 3-methyl-2-oxobutanoate hydroxymethyltransferase: panB (DSM43276_01712).
Step 3: 2-Dehydropantoate <=> (R)-Pantoate. (R)-Pantoate + NADP+ <=> 2-Dehydropantoate + NADPH + H+ (R02472, EC 1.1.1.169). Catalysed by 2-dehydropantoate 2-reductase: DSM43276_02629.
Step 4: New starting compound: L-Aspartate <=> beta-Alanine. L-Aspartate <=> beta-Alanine + CO2 (R00489, EC 4.1.1.11, 4.1.1.15). Catalysed by aspartate 1-decarboxylase: panD (DSM43276_00451); glutamate decarboxylase: gadB (DSM43276_03535).
Step 5: (R)-Pantoate + beta-Alanine <=> Pantothenate. ATP + (R)-Pantoate + beta-Alanine <=> AMP + Diphosphate + Pantothenate (R02473, EC 6.3.2.1). Catalysed by pantoate--beta-alanine ligase: panC (DSM43276_00450).

Leucine biosynthesis, 2-oxoisovalerate => 2-oxoisocaproate (module M00432, complete in this genome):
Step 1: 3-Methyl-2-oxobutanoic acid + Acetyl-CoA <=> alpha-Isopropylmalate. alpha-Isopropylmalate + CoA <=> Acetyl-CoA + 3-Methyl-2-oxobutanoic acid + H2O (R01213, EC 2.3.3.13). Catalysed by 2-isopropylmalate synthase: leuA (DSM43276_00287).
Step 2: alpha-Isopropylmalate <=> (2R,3S)-3-Isopropylmalate. alpha-Isopropylmalate <=> 2-Isopropylmaleate + H2O (R03968, EC 4.2.1.33). Catalysed by 3-isopropylmalate/(R)-2-methylmalate dehydratase large subunit: leuC (DSM43276_03089); 3-isopropylmalate/(R)-2-methylmalate dehydratase small subunit: leuD (DSM43276_03088). Then: (2R,3S)-3-Isopropylmalate <=> 2-Isopropylmaleate + H2O (R04001, EC 4.2.1.33). Catalysed by 3-isopropylmalate/(R)-2-methylmalate dehydratase large subunit: leuC; 3-isopropylmalate/(R)-2-methylmalate dehydratase small subunit: leuD.
Step 3: (2R,3S)-3-Isopropylmalate => 4-Methyl-2-oxopentanoate. (2R,3S)-3-Isopropylmalate + NAD+ <=> (2S)-2-Isopropyl-3-oxosuccinate + NADH + H+ (R04426, EC 1.1.1.85). Catalysed by 3-isopropylmalate dehydrogenase: leuB (DSM43276_03100). Then: 4-Methyl-2-oxopentanoate + CO2 <=> (2S)-2-Isopropyl-3-oxosuccinate (R01652). Non-enzymatic.

dTDP-L-Rha biosynthesis, Glc-1P => dTDP-L-Rha (module M00793, complete in this genome):
Step 1: D-Glucose 1-phosphate <=> dTDP-glucose. dTTP + D-Glucose 1-phosphate <=> Diphosphate + dTDP-glucose (R02328, EC 2.7.7.24). Catalysed by glucose-1-phosphate thymidylyltransferase: rmlA (DSM43276_03954).
Step 2: dTDP-glucose <=> dTDP-4-oxo-6-deoxy-D-glucose. dTDP-glucose <=> dTDP-4-oxo-6-deoxy-D-glucose + H2O (R06513, EC 4.2.1.46). Catalysed by dTDP-glucose 4,6-dehydratase: rmlB (DSM43276_03574).
Step 3: dTDP-4-oxo-6-deoxy-D-glucose <=> dTDP-4-dehydro-beta-L-rhamnose (R06514, EC 5.1.3.13). Catalysed by dTDP-4-dehydrorhamnose 3,5-epimerase: rfbC (DSM43276_02320), rmlC (DSM43276_03575).
Step 4: dTDP-4-dehydro-beta-L-rhamnose <=> dTDP-L-rhamnose. dTDP-L-rhamnose + NADP+ <=> dTDP-4-dehydro-beta-L-rhamnose + NADPH + H+ (R02777, EC 1.1.1.133). Catalysed by dTDP-4-dehydrorhamnose reductase: rmlD (DSM43276_03410).

C10-C20 isoprenoid biosynthesis, bacteria (module M00364, complete in this genome):
Step 1: Dimethylallyl diphosphate + Isopentenyl diphosphate <=> Geranyl diphosphate. Dimethylallyl diphosphate + Isopentenyl diphosphate <=> Diphosphate + Geranyl diphosphate (R01658, EC 2.5.1.1). Catalysed by geranylgeranyl diphosphate synthase, type I: DSM43276_01785.
Step 2: Geranyl diphosphate + Isopentenyl diphosphate <=> trans,trans-Farnesyl diphosphate. Geranyl diphosphate + Isopentenyl diphosphate <=> Diphosphate + trans,trans-Farnesyl diphosphate (R02003, EC 2.5.1.10). Catalysed by geranylgeranyl diphosphate synthase, type I: DSM43276_01785.
Step 3: trans,trans-Farnesyl diphosphate + Isopentenyl diphosphate <=> Geranylgeranyl diphosphate. trans,trans-Farnesyl diphosphate + Isopentenyl diphosphate <=> Diphosphate + Geranylgeranyl diphosphate (R02061, EC 2.5.1.29). Catalysed by geranylgeranyl diphosphate synthase, type I: DSM43276_01785.

Ergothioneine biosynthesis, bacteria, histidine => ergothioneine (module M01062, complete in this genome):
Step 1: L-Glutamate + L-Cysteine => gamma-L-Glutamyl-L-cysteine. ATP + L-Glutamate + L-Cysteine <=> ADP + Orthophosphate + gamma-L-Glutamyl-L-cysteine (R00894, EC 6.3.2.2). Catalysed by glutamate---cysteine ligase: gshA (DSM43276_00319).
Step 2: New starting compound: L-Histidine => Hercynine. L-Histidine + 3 S-Adenosyl-L-methionine + H+ <=> Hercynine + 3 S-Adenosyl-L-homocysteine (R01169, EC 2.1.1.44). Catalysed by L-histidine Nalpha-methyltransferase: egtD (DSM43276_00322).
Step 3: gamma-L-Glutamyl-L-cysteine + Hercynine => gamma-L-Glutamyl-S-(hercyn-2-yl)-L-cysteine S-oxide. Hercynine + gamma-L-Glutamyl-L-cysteine + Oxygen <=> gamma-L-Glutamyl-S-(hercyn-2-yl)-L-cysteine S-oxide + H2O (R11013, EC 1.14.99.50). Catalysed by gamma-glutamyl hercynylcysteine S-oxide synthase: egtB (DSM43276_00320).
Step 4: gamma-L-Glutamyl-S-(hercyn-2-yl)-L-cysteine S-oxide => S-(Hercyn-2-yl)-L-cysteine S-oxide. gamma-L-Glutamyl-S-(hercyn-2-yl)-L-cysteine S-oxide + H2O <=> S-(Hercyn-2-yl)-L-cysteine S-oxide + L-Glutamate (R11021, EC 3.5.1.118). Catalysed by gamma-glutamyl hercynylcysteine S-oxide hydrolase: egtC (DSM43276_00321).
Step 5: S-(Hercyn-2-yl)-L-cysteine S-oxide => Ergothioneine. S-(Hercyn-2-yl)-L-cysteine S-oxide + Reduced acceptor <=> Ergothioneine + Pyruvate + Ammonia + Acceptor (R11023, EC 4.4.1.36). Catalysed by hercynylcysteine S-oxide lyase: egtE (DSM43276_00323).

Heme biosynthesis, plants and bacteria, glutamate => heme (module M00121, partly present):
Step 1: L-Glutamate <=> L-Glutamyl-tRNA(Glu). tRNA(Glu) + L-Glutamate + ATP <=> L-Glutamyl-tRNA(Glu) + Diphosphate + AMP (R05578, EC 6.1.1.17). Catalysed by glutamyl-tRNA synthetase: gluQ (DSM43276_00232), gltX (DSM43276_03095).
Step 2: L-Glutamyl-tRNA(Glu) <=> (S)-4-Amino-5-oxopentanoate. Reaction R04109 (hemA), as in step 1 of module M00846.
Step 3: (S)-4-Amino-5-oxopentanoate <=> 5-Aminolevulinate. Reaction R02272 (kat, hemL), as in step 2 of module M00846.
Step 4: 5-Aminolevulinate <=> Porphobilinogen. Reaction R00036 (hemB), as in step 3 of module M00846.
Step 5: Porphobilinogen <=> Hydroxymethylbilane. Reaction R00084 (hemC), as in step 4 of module M00846.
Step 6: Hydroxymethylbilane <=> Uroporphyrinogen III. Reaction R03165 (DSM43276_03345, nasF), as in step 5 of module M00846.
Step 7: Uroporphyrinogen III <=> Coproporphyrinogen III. Uroporphyrinogen III <=> Coproporphyrinogen III + 4 CO2 (R03197, EC 4.1.1.37). Catalysed by uroporphyrinogen decarboxylase: hemE (DSM43276_02766).
Step 8: Coproporphyrinogen III <=> Protoporphyrinogen IX. Reaction R03220 or R06895. No gene is listed for this step.
Step 9: Protoporphyrinogen IX <=> Protoporphyrin. Protoporphyrinogen IX + 3 Oxygen <=> Protoporphyrin + 3 Hydrogen peroxide (R03222, EC 1.3.3.4). Catalysed by protoporphyrinogen/coproporphyrinogen III oxidase: hemY (DSM43276_02765).
Step 10: Protoporphyrin <=> Heme. Protoporphyrin + Fe2+ <=> Heme + 2 H+ (R00310, EC 4.98.1.1). Catalysed by protoporphyrin/coproporphyrin ferrochelatase: hemH (DSM43276_02422).

Riboflavin biosynthesis, plants and bacteria, GTP => riboflavin/FMN/FAD (module M00125, partly present):
Step 1: GTP <=> 2,5-Diamino-6-(5-phospho-D-ribosylamino)pyrimidin-4(3H)-one. GTP + 4 H2O <=> Formate + 2,5-Diamino-6-(5-phospho-D-ribosylamino)pyrimidin-4(3H)-one + 2 Orthophosphate (R00425, EC 3.5.4.25). Catalysed by 3,4-dihydroxy 2-butanone 4-phosphate synthase / GTP cyclohydrolase II: ribBA (DSM43276_02493).
Step 2: 2,5-Diamino-6-(5-phospho-D-ribosylamino)pyrimidin-4(3H)-one <=> 5-Amino-6-(5'-phosphoribosylamino)uracil. 2,5-Diamino-6-(5-phospho-D-ribosylamino)pyrimidin-4(3H)-one + H2O <=> 5-Amino-6-(5'-phosphoribosylamino)uracil + Ammonia (R03459, EC 3.5.4.26). Catalysed by diaminohydroxyphosphoribosylaminopyrimidine deaminase / 5-amino-6-(5-phosphoribosylamino)uracil reductase: ribD_1 (DSM43276_01035), ribD_2 (DSM43276_02505).
Step 3: 5-Amino-6-(5'-phosphoribosylamino)uracil <=> 5-Amino-6-(5'-phospho-D-ribitylamino)uracil. 5-Amino-6-(5'-phospho-D-ribitylamino)uracil + NADP+ <=> 5-Amino-6-(5'-phosphoribosylamino)uracil + NADPH + H+ (R03458, EC 1.1.1.193). Catalysed by diaminohydroxyphosphoribosylaminopyrimidine deaminase / 5-amino-6-(5-phosphoribosylamino)uracil reductase: ribD_1, ribD_2.
Step 4: 5-Amino-6-(5'-phospho-D-ribitylamino)uracil <=> 5-Amino-6-(1-D-ribitylamino)uracil. Reaction R07280. No gene is listed for this step.
Step 5: New starting compound: D-Ribulose 5-phosphate <=> L-3,4-Dihydroxybutan-2-one 4-phosphate. D-Ribulose 5-phosphate <=> L-3,4-Dihydroxybutan-2-one 4-phosphate + Formate (R07281, EC 4.1.99.12). Catalysed by 3,4-dihydroxy 2-butanone 4-phosphate synthase / GTP cyclohydrolase II: ribBA.
Step 6: 5-Amino-6-(1-D-ribitylamino)uracil + L-3,4-Dihydroxybutan-2-one 4-phosphate <=> 6,7-Dimethyl-8-(D-ribityl)lumazine. 5-Amino-6-(1-D-ribitylamino)uracil + L-3,4-Dihydroxybutan-2-one 4-phosphate <=> 6,7-Dimethyl-8-(D-ribityl)lumazine + 2 H2O + Orthophosphate (R04457, EC 2.5.1.78). Catalysed by 6,7-dimethyl-8-ribityllumazine synthase: ribH (DSM43276_02492).
Step 7: 6,7-Dimethyl-8-(D-ribityl)lumazine <=> Riboflavin. 2 6,7-Dimethyl-8-(D-ribityl)lumazine <=> Riboflavin + 5-Amino-6-(1-D-ribitylamino)uracil (R00066, EC 2.5.1.9). Catalysed by riboflavin synthase: ribE (DSM43276_02494).
Step 8: Riboflavin <=> FMN. ATP + Riboflavin <=> ADP + FMN (R00549, EC 2.7.1.26). Catalysed by riboflavin kinase / FMN adenylyltransferase: ribF (DSM43276_02897).
Step 9: FMN <=> FAD. ATP + FMN <=> Diphosphate + FAD (R00161, EC 2.7.7.2). Catalysed by riboflavin kinase / FMN adenylyltransferase: ribF.

Menaquinone biosynthesis, chorismate (+ polyprenyl-PP) => menaquinol (module M00116, partly present):
Step 1: Chorismate <=> Isochorismate (R01717, EC 5.4.4.2). Catalysed by isochorismate synthase: dhbC (DSM43276_03360).
Step 2: Isochorismate <=> 2-Succinyl-5-enolpyruvyl-6-hydroxy-3-cyclohexene-1-carboxylate. Isochorismate + 2-Oxoglutarate <=> 2-Succinyl-5-enolpyruvyl-6-hydroxy-3-cyclohexene-1-carboxylate + CO2 (R08165, EC 2.2.1.9). Catalysed by 2-succinyl-5-enolpyruvyl-6-hydroxy-3-cyclohexene-1-carboxylate synthase: menD (DSM43276_03743).
Step 3: 2-Succinyl-5-enolpyruvyl-6-hydroxy-3-cyclohexene-1-carboxylate <=> (1R,6R)-6-Hydroxy-2-succinylcyclohexa-2,4-diene-1-carboxylate. Reaction R08166. No gene is listed for this step.
Step 4: (1R,6R)-6-Hydroxy-2-succinylcyclohexa-2,4-diene-1-carboxylate <=> 2-Succinylbenzoate. 2-Succinylbenzoate + H2O <=> (1R,6R)-6-Hydroxy-2-succinylcyclohexa-2,4-diene-1-carboxylate (R04031, EC 4.2.1.113). Catalysed by o-succinylbenzoate synthase: ykfB (DSM43276_03745).
Step 5: 2-Succinylbenzoate <=> 2-Succinylbenzoyl-CoA. ATP + 2-Succinylbenzoate + CoA <=> AMP + Diphosphate + 2-Succinylbenzoyl-CoA (R04030, EC 6.2.1.26). Catalysed by o-succinylbenzoate---CoA ligase: lcfB_4 (DSM43276_03764).
Step 6: 2-Succinylbenzoyl-CoA <=> 1,4-Dihydroxy-2-naphthoyl-CoA. 2-Succinylbenzoyl-CoA <=> 1,4-Dihydroxy-2-naphthoyl-CoA + H2O (R07263, EC 4.1.3.36). Catalysed by naphthoate synthase: menB (DSM43276_03757).
Step 7: 1,4-Dihydroxy-2-naphthoyl-CoA <=> 1,4-Dihydroxy-2-naphthoate. 1,4-Dihydroxy-2-naphthoyl-CoA + H2O <=> 1,4-Dihydroxy-2-naphthoate + CoA (R07262, EC 3.1.2.28). Catalysed by 1,4-dihydroxy-2-naphthoyl-CoA hydrolase: DSM43276_02136.
Step 8: 1,4-Dihydroxy-2-naphthoate + all-trans-Polyprenyl diphosphate <=> Demethylmenaquinol. all-trans-Polyprenyl diphosphate + 1,4-Dihydroxy-2-naphthoate <=> Demethylmenaquinol + Diphosphate + CO2 (R10757, EC 2.5.1.74). Catalysed by 1,4-dihydroxy-2-naphthoate polyprenyltransferase: menA (DSM43276_03770).
Step 9: Demethylmenaquinol <=> Menaquinol. Demethylmenaquinol + S-Adenosyl-L-methionine <=> Menaquinol + S-Adenosyl-L-homocysteine (R09736, EC 2.1.1.163). Catalysed by demethylmenaquinone methyltransferase / 2-methoxy-6-polyprenyl-1,4-benzoquinol methylase: ubiE_3 (DSM43276_03739).

Lysine biosynthesis, DAP aminotransferase pathway, aspartate => lysine (module M00527, partly present):
Step 1: L-Aspartate <=> 4-Phospho-L-aspartate. Reaction R00480 (ask), as in step 1 of module M00018.
Step 2: 4-Phospho-L-aspartate <=> L-Aspartate 4-semialdehyde. Reaction R02291 (asd), as in step 2 of module M00018.
Step 3: L-Aspartate 4-semialdehyde <=> (2S,4S)-4-Hydroxy-2,3,4,5-tetrahydrodipicolinate. L-Aspartate 4-semialdehyde + Pyruvate <=> (2S,4S)-4-Hydroxy-2,3,4,5-tetrahydrodipicolinate + H2O (R10147, EC 4.3.3.7). Catalysed by 4-hydroxy-tetrahydrodipicolinate synthase: dapA_1 (DSM43276_00921), dapA_2 (DSM43276_02872).
Step 4: (2S,4S)-4-Hydroxy-2,3,4,5-tetrahydrodipicolinate <=> 2,3,4,5-Tetrahydrodipicolinate. 2,3,4,5-Tetrahydrodipicolinate + NAD+ + H2O <=> (2S,4S)-4-Hydroxy-2,3,4,5-tetrahydrodipicolinate + NADH + H+ (R04198, EC 1.17.1.8). Catalysed by 4-hydroxy-tetrahydrodipicolinate reductase: DSM43276_00644, dapB (DSM43276_02884). Alternatively: 2,3,4,5-Tetrahydrodipicolinate + NADP+ + H2O <=> (2S,4S)-4-Hydroxy-2,3,4,5-tetrahydrodipicolinate + NADPH + H+ (R04199, EC 1.17.1.8). Catalysed by 4-hydroxy-tetrahydrodipicolinate reductase: DSM43276_00644, dapB.
Step 5: 2,3,4,5-Tetrahydrodipicolinate <=> LL-2,6-Diaminoheptanedioate. Reaction R07613. No gene is listed for this step.
Step 6: LL-2,6-Diaminoheptanedioate <=> meso-2,6-Diaminoheptanedioate (R02735, EC 5.1.1.7). Catalysed by diaminopimelate epimerase: dapF (DSM43276_02824).
Step 7: meso-2,6-Diaminoheptanedioate <=> L-Lysine. meso-2,6-Diaminoheptanedioate <=> L-Lysine + CO2 (R00451, EC 4.1.1.20). Catalysed by diaminopimelate decarboxylase: lysA_1 (DSM43276_01012), lysA_2 (DSM43276_01294).

Shikimate pathway, phosphoenolpyruvate + erythrose-4P => chorismate (module M00022, partly present):
Step 1: Phosphoenolpyruvate + D-Erythrose 4-phosphate <=> 2-Dehydro-3-deoxy-D-arabino-heptonate 7-phosphate. Phosphoenolpyruvate + D-Erythrose 4-phosphate + H2O <=> 2-Dehydro-3-deoxy-D-arabino-heptonate 7-phosphate + Orthophosphate (R01826, EC 2.5.1.54). Catalysed by 3-deoxy-7-phosphoheptulonate synthase: aroH (DSM43276_00250), aroG (DSM43276_01780).
Step 2: 2-Dehydro-3-deoxy-D-arabino-heptonate 7-phosphate <=> 3-Dehydroquinate. 2-Dehydro-3-deoxy-D-arabino-heptonate 7-phosphate <=> 3-Dehydroquinate + Orthophosphate (R03083, EC 4.2.3.4). Catalysed by 3-dehydroquinate synthase: aroB (DSM43276_02556).
Step 3: 3-Dehydroquinate <=> 3-Dehydroshikimate. 3-Dehydroquinate <=> 3-Dehydroshikimate + H2O (R03084, EC 4.2.1.10). Catalysed by 3-dehydroquinate dehydratase II: aroQ (DSM43276_02555).
Step 4: 3-Dehydroshikimate <=> Shikimate. Reaction R02413. No gene is listed for this step.
Step 5: Shikimate <=> Shikimate 3-phosphate. ATP + Shikimate <=> ADP + Shikimate 3-phosphate (R02412, EC 2.7.1.71). Catalysed by shikimate kinase: aroK_1 (DSM43276_02557).
Step 6: Shikimate 3-phosphate <=> 5-O-(1-Carboxyvinyl)-3-phosphoshikimate. Phosphoenolpyruvate + Shikimate 3-phosphate <=> Orthophosphate + 5-O-(1-Carboxyvinyl)-3-phosphoshikimate (R03460, EC 2.5.1.19). Catalysed by 3-phosphoshikimate 1-carboxyvinyltransferase: aroA (DSM43276_03371).
Step 7: 5-O-(1-Carboxyvinyl)-3-phosphoshikimate <=> Chorismate. 5-O-(1-Carboxyvinyl)-3-phosphoshikimate <=> Chorismate + Orthophosphate (R01714, EC 4.2.3.5). Catalysed by chorismate synthase: aroC (DSM43276_02558).

Tryptophan biosynthesis, chorismate => tryptophan (module M00023, partly present):
Step 1: Chorismate <=> Anthranilate. Chorismate + Ammonia <=> Anthranilate + Pyruvate + H2O (R00985, EC 4.1.3.27). Catalysed by anthranilate synthase component I: trpE_2 (DSM43276_02349). Alternatively: Chorismate + L-Glutamine <=> Anthranilate + Pyruvate + L-Glutamate (R00986, EC 4.1.3.27). Catalysed by anthranilate synthase component I: trpE_2.
Step 2: Anthranilate <=> N-(5-Phospho-D-ribosyl)anthranilate. N-(5-Phospho-D-ribosyl)anthranilate + Diphosphate <=> Anthranilate + 5-Phospho-alpha-D-ribose 1-diphosphate (R01073, EC 2.4.2.18). Catalysed by anthranilate phosphoribosyltransferase: trpD (DSM43276_01764).
